A KEGG organism pathway
Organism: Alkalihalophilus pseudofirmus (Prokaryotes > Bacteria > Bacilli > Alkalihalophilus) (part 2 of 3)
Genes are placed on KEGG's reference pathway by orthology. The organism may not use every step.

Reaction sequence 16:
3. N-(5-Phospho-D-ribosyl)anthranilate <=> 1-(2-Carboxyphenylamino)-1-deoxy-D-ribulose 5-phosphate (R03509, EC 5.3.1.24). Catalysed by phosphoribosylanthranilate isomerase: trpF (BpOF4_15470).
4. 1-(2-Carboxyphenylamino)-1-deoxy-D-ribulose 5-phosphate <=> Indoleglycerol phosphate. 1-(2-Carboxyphenylamino)-1-deoxy-D-ribulose 5-phosphate <=> Indoleglycerol phosphate + CO2 + H2O (R03508, EC 4.1.1.48). Catalysed by indole-3-glycerol phosphate synthase: trpC (BpOF4_15465).
5. Indoleglycerol phosphate <=> L-Tryptophan. L-Serine + Indoleglycerol phosphate <=> L-Tryptophan + D-Glyceraldehyde 3-phosphate + H2O (R02722, EC 4.2.1.20). Catalysed by tryptophan synthase alpha chain: trpA (BpOF4_15480); tryptophan synthase beta chain: trpB (BpOF4_15475).

Reaction sequence 17 (genes listed for only part of it):
1. Ammonia <=> L-Glutamine. ATP + L-Glutamate + Ammonia <=> ADP + Orthophosphate + L-Glutamine (R00253, EC 6.3.1.2). Catalysed by glutamine synthetase: BpOF4_07380, glnA (BpOF4_19465).
2. L-Glutamine <=> Carbamoyl phosphate. 2 ATP + L-Glutamine + HCO3- + H2O <=> 2 ADP + Orthophosphate + L-Glutamate + Carbamoyl phosphate (R00575, EC 6.3.5.5). Catalysed by carbamoyl-phosphate synthase large subunit: carB (BpOF4_00535), carB2 (BpOF4_02160); carbamoyl-phosphate synthase small subunit: carA (BpOF4_00540), carA2 (BpOF4_02165).
3. Carbamoyl phosphate <=> L-Citrulline. Carbamoyl phosphate + L-Ornithine <=> Orthophosphate + L-Citrulline (R01398, EC 2.1.3.3). Catalysed by ornithine carbamoyltransferase: argF (BpOF4_02155).
4. L-Citrulline <=> N-(L-Arginino)succinate. ATP + L-Citrulline + L-Aspartate <=> AMP + Diphosphate + N-(L-Arginino)succinate (R01954, EC 6.3.4.5). Catalysed by argininosuccinate synthase: argG (BpOF4_03480).
5. N-(L-Arginino)succinate <=> L-Arginine. N-(L-Arginino)succinate <=> Fumarate + L-Arginine (R01086, EC 4.3.2.1). Catalysed by argininosuccinate lyase: argH (BpOF4_03475).
6. L-Arginine <=> CO2 + Ammonia. Reaction R13308. No gene is listed for this step.

Reaction sequence 18:
1. Chorismate <=> Prephenate (R01715, EC 5.4.99.5). Catalysed by chorismate mutase: aroH (BpOF4_15450); chorismate mutase: pheB (BpOF4_11630); 3-deoxy-7-phosphoheptulonate synthase / chorismate mutase: aroA.
2. Prephenate <=> Phenylpyruvate. Prephenate <=> Phenylpyruvate + H2O + CO2 (R01373, EC 4.2.1.51). Catalysed by prephenate dehydratase: pheA (BpOF4_11635).
3. Phenylpyruvate <=> L-Phenylalanine. L-Phenylalanine + 2-Oxoglutarate <=> Phenylpyruvate + L-Glutamate (R00694, EC 2.6.1.1, 2.6.1.9). Catalysed by aspartate aminotransferase: aspB (BpOF4_15650); histidinol-phosphate aminotransferase: hisH; aspartate aminotransferase: aat (BpOF4_18775).

Reaction sequence 19 (genes listed for only part of it):
1. D-Glucose 1-phosphate <=> ADP-glucose. ATP + D-Glucose 1-phosphate <=> Diphosphate + ADP-glucose (R00948, EC 2.7.7.27). Catalysed by glucose-1-phosphate adenylyltransferase: glgD (BpOF4_11170), glgC (BpOF4_11175).
2. ADP-glucose <=> Amylose. ADP-glucose + Amylose <=> ADP + Amylose (R02421, EC 2.4.1.21). Catalysed by starch synthase: glgA (BpOF4_11165).
3. Amylose <=> Starch (R02110, EC 2.4.1.18). Catalysed by 1,4-alpha-glucan branching enzyme: BpOF4_13925.
4. Starch <=> Maltodextrin. Reaction R11261. No gene is listed for this step.
5. Maltodextrin <=> 1-alpha-D-[(1->4)-alpha-D-Glucosyl](n-1)-alpha-D-glucopyranoside. Reaction R01824. No gene is listed for this step.
6. 1-alpha-D-[(1->4)-alpha-D-Glucosyl](n-1)-alpha-D-glucopyranoside <=> alpha,alpha-Trehalose. Reaction R11256. No gene is listed for this step.

Further reactions:
trans,trans-Farnesyl diphosphate <=> Presqualene diphosphate. 2 trans,trans-Farnesyl diphosphate <=> Diphosphate + Presqualene diphosphate (R00702, EC 2.5.1.96). Catalysed by 4,4'-diapophytoene synthase: crtM (BpOF4_14560).
3-Oxo-OPC8-CoA <=> OPC6-CoA. OPC6-CoA + Acetyl-CoA <=> CoA + 3-Oxo-OPC8-CoA (R07891, EC 2.3.1.16). Catalysed by acetyl-CoA acyltransferase: fadA (BpOF4_05115), BpOF4_18515.
3-Oxo-OPC6-CoA <=> OPC4-CoA. OPC4-CoA + Acetyl-CoA <=> CoA + 3-Oxo-OPC6-CoA (R07895, EC 2.3.1.16). Catalysed by acetyl-CoA acyltransferase: fadA, BpOF4_18515.
3-Oxo-OPC4-CoA <=> (+)-7-Isojasmonic acid CoA. (+)-7-Isojasmonic acid CoA + Acetyl-CoA <=> CoA + 3-Oxo-OPC4-CoA (R07899, EC 2.3.1.16). Catalysed by acetyl-CoA acyltransferase: fadA, BpOF4_18515.
15-cis-Phytoene <=> all-trans-Phytofluene. 15-cis-Phytoene + Acceptor <=> all-trans-Phytofluene + Reduced acceptor (R09692, EC 1.3.99.28, 1.3.99.29, 1.3.99.31). Catalysed by phytoene desaturase: crtN1 (BpOF4_14555).
all-trans-Phytofluene <=> all-trans-zeta-Carotene. all-trans-Phytofluene + Acceptor <=> all-trans-zeta-Carotene + Reduced acceptor (R04787, EC 1.3.99.28, 1.3.99.29, 1.3.99.31). Catalysed by phytoene desaturase: crtN1.
all-trans-zeta-Carotene <=> all-trans-Neurosporene. all-trans-zeta-Carotene + Reduced acceptor + Oxygen <=> all-trans-Neurosporene + 2 H2O + Acceptor (R04798, EC 1.3.99.26, 1.3.99.28, 1.3.99.31). Catalysed by phytoene desaturase: crtN1.
all-trans-Neurosporene <=> Lycopene. all-trans-Neurosporene + Reduced acceptor + Oxygen <=> Lycopene + Acceptor + 2 H2O (R04800, EC 1.3.99.26, 1.3.99.31). Catalysed by phytoene desaturase: crtN1.
Acetyl-CoA <=> Acetoacetyl-CoA. 2 Acetyl-CoA <=> CoA + Acetoacetyl-CoA (R00238, EC 2.3.1.16, 2.3.1.9). Catalysed by acetyl-CoA C-acetyltransferase: atoB (BpOF4_07060), atoB (BpOF4_13415), BpOF4_16085, BpOF4_17665; acetyl-CoA acyltransferase: fadA, BpOF4_18515.
trans-Anhydromevalonate 5-phosphate <=> Isopentenyl phosphate. trans-Anhydromevalonate 5-phosphate <=> Isopentenyl phosphate + CO2 (R12895, EC 4.1.1.126). Catalysed by flavin prenyltransferase: BpOF4_15410.
2-Phosphoglycolate <=> Glycolate. 2-Phosphoglycolate + H2O <=> Glycolate + Orthophosphate (R01334, EC 3.1.3.18). Catalysed by phosphoglycolate phosphatase: BpOF4_18230.
Hydrogen peroxide <=> Oxygen. 2 Hydrogen peroxide <=> Oxygen + 2 H2O (R00009, EC 1.11.1.6). Catalysed by catalase: katE (BpOF4_07610), katB (BpOF4_10530).
Glycine <=> L-Serine. 5,10-Methylenetetrahydrofolate + Glycine + H2O <=> Tetrahydrofolate + L-Serine (R00945, EC 2.1.2.1). Catalysed by glycine hydroxymethyltransferase: glyA (BpOF4_06910).
Hydroxypyruvate <=> D-Glycerate. D-Glycerate + NAD+ <=> Hydroxypyruvate + NADH + H+ (R01388, EC 1.1.1.26, 1.1.1.81). Catalysed by glyoxylate reductase: BpOF4_04220, BpOF4_21534; glyoxylate/hydroxypyruvate reductase: BpOF4_16080.
Hydroxypyruvate <=> D-Glycerate. D-Glycerate + NADP+ <=> Hydroxypyruvate + NADPH + H+ (R01392, EC 1.1.1.79, 1.1.1.81). Catalysed by glyoxylate/hydroxypyruvate reductase: BpOF4_16080.
Glycine <=> Ammonia. Glycine + Tetrahydrofolate + NAD+ <=> 5,10-Methylenetetrahydrofolate + Ammonia + CO2 + NADH + H+ (R01221, EC 1.4.1.27). Catalysed by glycine cleavage system P protein (glycine dehydrogenase) subunit 1: gcvP1 (BpOF4_01670); glycine cleavage system P protein (glycine dehydrogenase) subunit 2: gcvP2 (BpOF4_01665); dihydrolipoyl dehydrogenase: pdhD (BpOF4_01065), bfmBC (BpOF4_01425), pdhD2 (BpOF4_20079); glycine cleavage system T protein (aminomethyltransferase): gcvT (BpOF4_01675); glycine cleavage system H protein: gcvH (BpOF4_05095).
Demethylmenaquinol <=> Menaquinol. Demethylmenaquinol + S-Adenosyl-L-methionine <=> Menaquinol + S-Adenosyl-L-homocysteine (R09736, EC 2.1.1.163). Catalysed by demethylmenaquinone methyltransferase / 2-methoxy-6-polyprenyl-1,4-benzoquinol methylase: ubiE (BpOF4_15400).
4-Hydroxybenzoate + all-trans-Polyprenyl diphosphate <=> 4-Hydroxy-3-polyprenylbenzoate. all-trans-Polyprenyl diphosphate + 4-Hydroxybenzoate <=> 4-Hydroxy-3-polyprenylbenzoate + Diphosphate (R05000, EC 2.5.1.39). Catalysed by 4-hydroxybenzoate polyprenyltransferase: BpOF4_15405.
4-Hydroxy-3-polyprenylbenzoate <=> 2-Polyprenylphenol. 2-Polyprenylphenol + CO2 <=> 4-Hydroxy-3-polyprenylbenzoate (R04985, EC 4.1.1.98). Catalysed by 4-hydroxy-3-polyprenylbenzoate decarboxylase: BpOF4_18380; flavin prenyltransferase: BpOF4_15410.
2-Methoxy-6-all-trans-polyprenyl-1,4-benzoquinol <=> 5-Methoxy-2-methyl-3-(all-trans-polyprenyl)benzene-1,4-diol. S-Adenosyl-L-methionine + 2-Methoxy-6-all-trans-polyprenyl-1,4-benzoquinol <=> S-Adenosyl-L-homocysteine + 5-Methoxy-2-methyl-3-(all-trans-polyprenyl)benzene-1,4-diol (R09737, EC 2.1.1.201). Catalysed by demethylmenaquinone methyltransferase / 2-methoxy-6-polyprenyl-1,4-benzoquinol methylase: ubiE.
D-Mannose 6-phosphate <=> D-Mannose 1-phosphate (R01818, EC 5.4.2.8). Catalysed by mannose-1-phosphate guanylyltransferase / phosphomannomutase: BpOF4_13930.
D-Mannose 1-phosphate <=> GDP-mannose. GTP + D-Mannose 1-phosphate <=> Diphosphate + GDP-mannose (R00885, EC 2.7.7.13). Catalysed by mannose-1-phosphate guanylyltransferase / phosphomannomutase: BpOF4_13930.
L-Galactose <=> L-Galactono-1,4-lactone. L-Galactose + NAD+ <=> L-Galactono-1,4-lactone + NADH + H+ (R07675, EC 1.1.1.122). Catalysed by D-threo-aldose 1-dehydrogenase: BpOF4_11055.
Anthraniloyl-CoA <=> 2-Methylquinolin-4-ol. Anthraniloyl-CoA + 2 Malonyl-CoA <=> 2-Methylquinolin-4-ol + 3 CO2 + 3 CoA (R12049, EC 2.3.1.-). Catalysed by acyl carrier protein: acpA (BpOF4_00350).
Indoleglycerol phosphate <=> Indole. Indoleglycerol phosphate <=> Indole + D-Glyceraldehyde 3-phosphate (R02340, EC 4.2.1.20). Catalysed by tryptophan synthase alpha chain: trpA; tryptophan synthase beta chain: trpB.
L-Methionine <=> S-Adenosyl-L-methionine. Orthophosphate + Diphosphate + S-Adenosyl-L-methionine <=> ATP + L-Methionine + H2O (R00177, EC 2.5.1.6). Catalysed by S-adenosylmethionine synthetase: metK (BpOF4_04140).
Fe-coproporphyrin III <=> Heme. Fe-coproporphyrin III + 2 Hydrogen peroxide <=> Heme + 2 CO2 + 4 H2O (R11522, EC 1.3.98.5). Catalysed by hydrogen peroxide-dependent heme synthase: ywfI (BpOF4_07220).
L-Arogenate <=> L-Phenylalanine. L-Arogenate <=> L-Phenylalanine + H2O + CO2 (R00691, EC 4.2.1.51). Catalysed by prephenate dehydratase: pheA.
Cadaverine => N-Hydroxycadaverine. Cadaverine + FADH2 + Oxygen <=> N-Hydroxycadaverine + FAD + H2O (R13598, EC 1.14.13.-). Catalysed by putrescine/cadaverine/1,3-diaminopropane N-hydroxylase: BpOF4_10525.
Presqualene diphosphate <=> 4,4'-Diapophytoene. Presqualene diphosphate <=> 4,4'-Diapophytoene + Diphosphate (R09793, EC 2.5.1.96). Catalysed by 4,4'-diapophytoene synthase: crtM.
4,4'-Diapophytoene <=> 4,4'-Diaponeurosporene. 4,4'-Diapophytoene + 3 FAD <=> 4,4'-Diaponeurosporene + 3 FADH2 (R07653, EC 1.3.8.2). Catalysed by 4,4'-diapophytoene desaturase: crtN2 (BpOF4_14550).
trans,trans-Farnesyl diphosphate <=> di-trans,poly-cis-Undecaprenyl diphosphate. trans,trans-Farnesyl diphosphate + 8 Isopentenyl diphosphate <=> di-trans,poly-cis-Undecaprenyl diphosphate + 8 Diphosphate (R06447, EC 2.5.1.31). Catalysed by undecaprenyl diphosphate synthase: uppS (BpOF4_00025).
trans,trans-Farnesyl diphosphate <=> all-trans-Heptaprenyl diphosphate. trans,trans-Farnesyl diphosphate + 4 Isopentenyl diphosphate <=> all-trans-Heptaprenyl diphosphate + 4 Diphosphate (R09247, EC 2.5.1.30). Catalysed by heptaprenyl diphosphate synthase component 1: hepS (BpOF4_15395); heptaprenyl diphosphate synthase component 2: hepT (BpOF4_15420).
Acyl-carrier protein + Malonyl-CoA <=> Malonyl-[acyl-carrier protein]. Malonyl-CoA + Acyl-carrier protein <=> CoA + Malonyl-[acyl-carrier protein] (R01626, EC 2.3.1.39). Catalysed by [acyl-carrier-protein] S-malonyltransferase: fabD (BpOF4_00360).
Acetyl-CoA <=> Malonyl-CoA. ATP + Acetyl-CoA + HCO3- <=> ADP + Orthophosphate + Malonyl-CoA (R00742, EC 6.4.1.2). Catalysed by acetyl-CoA carboxylase, biotin carboxylase subunit: accC (BpOF4_01540), accA (BpOF4_11290); acetyl-CoA carboxylase carboxyl transferase subunit alpha: accA (BpOF4_03390); acetyl-CoA carboxylase carboxyl transferase subunit beta: accB (BpOF4_03395); acetyl-CoA carboxylase biotin carboxyl carrier protein: accB (BpOF4_01545), accB (BpOF4_02455), accB (BpOF4_11295).
Acetaldehyde <=> Acetate. Acetaldehyde + NAD+ + H2O <=> Acetate + NADH + H+ (R00710, EC 1.2.1.3). Catalysed by aldehyde dehydrogenase (NAD+): ywdH (BpOF4_10520), aldD (BpOF4_12550), BpOF4_16920.
Acetate <=> Acetyl-CoA. ATP + Acetate + CoA <=> AMP + Diphosphate + Acetyl-CoA (R00235, EC 6.2.1.1). Catalysed by acetyl-CoA synthetase: acsA (BpOF4_03545), acsA2 (BpOF4_03790), acsA (BpOF4_11320).
Propanoyl-CoA + Acetyl-CoA <=> 2-Methylacetoacetyl-CoA. Propanoyl-CoA + Acetyl-CoA <=> CoA + 2-Methylacetoacetyl-CoA (R00927, EC 2.3.1.16). Catalysed by acetyl-CoA acyltransferase: fadA, BpOF4_18515.
cis-beta-D-Glucosyl-2-hydroxycinnamate <=> cis-2-Hydroxycinnamate. cis-beta-D-Glucosyl-2-hydroxycinnamate + H2O <=> cis-2-Hydroxycinnamate + D-Glucose (R04998, EC 3.2.1.21). Catalysed by beta-glucosidase: BpOF4_18015.
Acetaldehyde <=> Acetate. Acetaldehyde + NADP+ + H2O <=> Acetate + NADPH + H+ (R00711, EC 1.2.1.-). Catalysed by aldehyde dehydrogenase: BpOF4_10305.
Malonyl-CoA <=> Dodecanoyl-[acyl-carrier protein]. Malonyl-CoA + Acetyl-CoA <=> Dodecanoyl-[acyl-carrier protein] (R11671). Catalysed by 3-oxoacyl-[acyl-carrier protein] reductase: fabG (BpOF4_00355), BpOF4_02390, fabG (BpOF4_03465), BpOF4_10840, BpOF4_12445, sdr (BpOF4_13425), BpOF4_16105, BpOF4_19620; enoyl-[acyl-carrier protein] reductase I: BpOF4_01810; [acyl-carrier-protein] S-malonyltransferase: fabD.
L-Aspartate <=> Oxaloacetate. L-Aspartate + 2-Oxoglutarate <=> Oxaloacetate + L-Glutamate (R00355, EC 2.6.1.1). Catalysed by aspartate aminotransferase: aspB; aspartate aminotransferase: aat.
Oxaloacetate <=> Phosphoenolpyruvate. ATP + Oxaloacetate <=> ADP + Phosphoenolpyruvate + CO2 (R00341, EC 4.1.1.49). Catalysed by phosphoenolpyruvate carboxykinase (ATP): pckA (BpOF4_04150).
sn-Glycerol 1-phosphate <=> Heptaprenylglyceryl phosphate. sn-Glycerol 1-phosphate + all-trans-Heptaprenyl diphosphate <=> Heptaprenylglyceryl phosphate + Diphosphate (R12699, EC 2.5.1.-). Catalysed by heptaprenylglyceryl phosphate synthase: crtE (BpOF4_09850).
Pyruvate <=> Phosphoenolpyruvate. ATP + Pyruvate <=> ADP + Phosphoenolpyruvate (R00200, EC 2.7.1.40). Catalysed by pyruvate kinase: pykA (BpOF4_03380).
Pyruvate <=> Acetyl-CoA. Pyruvate + CoA + NAD+ <=> Acetyl-CoA + CO2 + NADH + H+ (R00209, EC 1.2.1.104). Catalysed by pyruvate dehydrogenase E1 component subunit alpha: pdhA (BpOF4_01080); pyruvate dehydrogenase E1 component subunit beta: pdhB (BpOF4_01075); dihydrolipoyl dehydrogenase: pdhD, bfmBC, pdhD2; pyruvate dehydrogenase E2 component (dihydrolipoyllysine-residue acetyltransferase): pdhC (BpOF4_01070).
Pyruvate <=> Acetyl-CoA. 2 Reduced ferredoxin + Acetyl-CoA + CO2 + 2 H+ <=> 2 Oxidized ferredoxin + Pyruvate + CoA (R01196, EC 1.2.7.11). Catalysed by 2-oxoglutarate/2-oxoacid ferredoxin oxidoreductase subunit alpha: porA (BpOF4_19540); 2-oxoglutarate/2-oxoacid ferredoxin oxidoreductase subunit beta: porB (BpOF4_19535).
4-Coumarate <=> 4-Hydroxystyrene. 4-Coumarate <=> 4-Hydroxystyrene + CO2 (R02952, EC 4.1.1.102). Catalysed by flavin prenyltransferase: BpOF4_15410.
Sinapyl alcohol <=> Syringyl lignin (R03919, EC 1.11.1.21). Catalysed by catalase-peroxidase: katG (BpOF4_08830).
Dopamine <=> 3,4-Dihydroxyphenylacetaldehyde. Dopamine + H2O + Oxygen <=> 3,4-Dihydroxyphenylacetaldehyde + Ammonia + Hydrogen peroxide (R04300, EC 1.4.3.4). Catalysed by monoamine oxidase: BpOF4_04265.
L-Tyrosine <=> 3-(4-Hydroxyphenyl)pyruvate. L-Tyrosine + H2O + Oxygen <=> 3-(4-Hydroxyphenyl)pyruvate + Ammonia + Hydrogen peroxide (R00729, EC 1.4.3.2). Catalysed by L-amino-acid oxidase: BpOF4_04265.
L-Tyrosine <=> 3-(4-Hydroxyphenyl)pyruvate. L-Tyrosine + 2-Oxoglutarate <=> 3-(4-Hydroxyphenyl)pyruvate + L-Glutamate (R00734, EC 2.6.1.1, 2.6.1.9). Catalysed by aspartate aminotransferase: aspB; histidinol-phosphate aminotransferase: hisH; aspartate aminotransferase: aat.
Coniferyl alcohol <=> Guaiacyl lignin (R02596, EC 1.11.1.21). Catalysed by catalase-peroxidase: katG.
4-Coumaryl alcohol <=> p-Hydroxyphenyl lignin (R04007, EC 1.11.1.21). Catalysed by catalase-peroxidase: katG.
Dimethylallyl diphosphate <=> tRNA containing 6-isopentenyladenosine. Dimethylallyl diphosphate + tRNA adenine <=> Diphosphate + tRNA containing 6-isopentenyladenosine (R01122, EC 2.5.1.75). Catalysed by tRNA dimethylallyltransferase: miaA (BpOF4_19500).
Dimethylallyl diphosphate <=> 1-Hydroxy-2-methyl-2-butenyl 4-diphosphate. Dimethylallyl diphosphate + 2 Oxidized ferredoxin + H2O <=> 1-Hydroxy-2-methyl-2-butenyl 4-diphosphate + 2 Reduced ferredoxin + 2 H+ (R08210, EC 1.17.7.4). Catalysed by 4-hydroxy-3-methylbut-2-en-1-yl diphosphate reductase: ispH.
Chorismate <=> 3-[(1-Carboxyvinyl)oxy]benzoate. Chorismate <=> 3-[(1-Carboxyvinyl)oxy]benzoate + H2O (R10666, EC 4.2.1.151). Catalysed by chorismate dehydratase: BpOF4_15415.
3-[(1-Carboxyvinyl)oxy]benzoate <=> 6-Amino-6-deoxyfutalosine. S-Adenosyl-L-methionine + 3-[(1-Carboxyvinyl)oxy]benzoate + H2O <=> 6-Amino-6-deoxyfutalosine + L-Methionine + HCO3- (R10667, EC 2.5.1.120). Catalysed by aminodeoxyfutalosine synthase: BpOF4_04830.
Dehypoxanthine futalosine <=> Cyclic dehypoxanthine futalosine. Dehypoxanthine futalosine + S-Adenosyl-L-methionine <=> Cyclic dehypoxanthine futalosine + 5'-Deoxyadenosine + L-Methionine (R08588, EC 1.21.98.1). Catalysed by cyclic dehypoxanthinyl futalosine synthase: BpOF4_03280.
Cyclic dehypoxanthine futalosine <=> 1,4-Dihydroxy-6-naphthoate. Cyclic dehypoxanthine futalosine <=> 1,4-Dihydroxy-6-naphthoate + Glycerone (R08589, EC 4.1.99.29). Catalysed by 5,8-dihydroxy-2-naphthoate synthase: BpOF4_09545.
Menaquinone <=> Menaquinol. Menaquinone + H+ + NADH <=> Menaquinol + NAD+ (R02964, EC 1.6.5.2). Catalysed by NAD(P)H dehydrogenase (quinone): wrbA (BpOF4_09095), wrbA (BpOF4_18640).
Futalosine <=> Dehypoxanthine futalosine. Futalosine + H2O <=> Dehypoxanthine futalosine + Hypoxanthine (R08587, EC 3.2.2.26). Catalysed by futalosine hydrolase: BpOF4_09540.
Phylloquinol <=> Phylloquinone. Phylloquinone + NADH + H+ <=> Phylloquinol + NAD+ (R03816, EC 1.6.5.2). Catalysed by NAD(P)H dehydrogenase (quinone): wrbA.
Diacetyl <=> (S)-Acetoin. Diacetyl + NADH + H+ <=> (S)-Acetoin + NAD+ (R09078, EC 1.1.1.304). Catalysed by meso-butanediol dehydrogenase / (S,S)-butanediol dehydrogenase / diacetyl reductase: BpOF4_13580.
L-Valine <=> 3-Methyl-2-oxobutanoic acid. L-Valine + H2O + NAD+ <=> 3-Methyl-2-oxobutanoic acid + Ammonia + NADH + H+ (R01434, EC 1.4.1.9). Catalysed by leucine dehydrogenase: bcdA (BpOF4_01430).
L-Isoleucine <=> (S)-3-Methyl-2-oxopentanoic acid. L-Isoleucine + NAD+ + H2O <=> (S)-3-Methyl-2-oxopentanoic acid + Ammonia + NADH + H+ (R02196, EC 1.4.1.9). Catalysed by leucine dehydrogenase: bcdA.
2-Oxoglutarate <=> Succinyl-CoA. 2 Reduced ferredoxin + Succinyl-CoA + CO2 + 2 H+ <=> 2 Oxidized ferredoxin + 2-Oxoglutarate + CoA (R01197, EC 1.2.7.11, 1.2.7.3). Catalysed by 2-oxoglutarate/2-oxoacid ferredoxin oxidoreductase subunit alpha: porA; 2-oxoglutarate/2-oxoacid ferredoxin oxidoreductase subunit beta: porB.
2-Oxoglutarate <=> Succinyl-CoA. 2-Oxoglutarate + CoA + NAD+ <=> Succinyl-CoA + CO2 + NADH + H+ (R08549, EC 1.2.1.105). Catalysed by 2-oxoglutarate dehydrogenase E1 component: odhA (BpOF4_18925); dihydrolipoyl dehydrogenase: pdhD, bfmBC, pdhD2; 2-oxoglutarate dehydrogenase E2 component (dihydrolipoamide succinyltransferase): odhB (BpOF4_18920).
L-Glutamate <=> 2-Oxoglutarate. 2 L-Glutamate + NADP+ <=> L-Glutamine + 2-Oxoglutarate + NADPH + H+ (R00114, EC 1.4.1.13). Catalysed by glutamate synthase (NADPH) large chain: gltA (BpOF4_15820); glutamate synthase (NADPH) small chain: gltB (BpOF4_15825).
L-Glutamate <=> L-Glutamyl 5-phosphate. ATP + L-Glutamate <=> ADP + L-Glutamyl 5-phosphate (R00239, EC 2.7.2.11). Catalysed by glutamate 5-kinase: proB (BpOF4_14465).
L-Glutamate <=> N-Acetyl-L-glutamate. Acetyl-CoA + L-Glutamate <=> CoA + N-Acetyl-L-glutamate (R00259, EC 2.3.1.1). Catalysed by glutamate N-acetyltransferase / amino-acid N-acetyltransferase: argJ (BpOF4_02180).
N-Acetyl-L-glutamate <=> N-Acetyl-L-glutamate 5-phosphate. ATP + N-Acetyl-L-glutamate <=> ADP + N-Acetyl-L-glutamate 5-phosphate (R02649, EC 2.7.2.8). Catalysed by acetylglutamate kinase: argB (BpOF4_02175).
L-Glutamate + L-Aspartate 4-semialdehyde <=> 2-Oxoglutarate + L-2,4-Diaminobutanoate (R06977, EC 2.6.1.76). Catalysed by diaminobutyrate-2-oxoglutarate transaminase: ectB (BpOF4_10770).
Links L-2,4-Diaminobutanoate and 1,3-Diaminopropane. L-2,4-Diaminobutanoate <=> 1,3-Diaminopropane + CO2 (R07650, EC 4.1.1.86). Catalysed by L-2,4-diaminobutyrate decarboxylase: BpOF4_16305.
Uroporphyrinogen I <=> Coproporphyrinogen I. Uroporphyrinogen I <=> Coproporphyrinogen I + 4 CO2 (R04972, EC 4.1.1.37). Catalysed by uroporphyrinogen decarboxylase: hemE.
Coproporphyrinogen III <=> Coproporphyrin III. Coproporphyrinogen III + 3 Oxygen <=> Coproporphyrin III + 3 Hydrogen peroxide (R04178, EC 1.3.3.15). Catalysed by protoporphyrinogen/coproporphyrinogen III oxidase: hemY.
Heme <=> Heme O. Heme + H2O + trans,trans-Farnesyl diphosphate <=> Heme O + Diphosphate (R07411, EC 2.5.1.141). Catalysed by heme o synthase: ctaB (BpOF4_00920).
Heme O <=> Heme A. Heme O + H2O + 2 Acceptor <=> Heme A + 2 Reduced acceptor (R07412, EC 1.17.99.9). Catalysed by heme a synthase: ctaA (BpOF4_00930).
Heme <=> 5-Oxo-delta-bilirubin. Heme + 5 Reduced acceptor + 4 Oxygen <=> 5-Oxo-delta-bilirubin + Fe2+ + Formaldehyde + 5 Acceptor + 4 H2O (R10468, EC 1.14.99.48). Catalysed by heme oxygenase (staphylobilin-producing): yetG (BpOF4_08900), BpOF4_11030.
3-Phospho-D-glycerate <=> 3-Phospho-D-glyceroyl phosphate. ATP + 3-Phospho-D-glycerate <=> ADP + 3-Phospho-D-glyceroyl phosphate (R01512, EC 2.7.2.3). Catalysed by phosphoglycerate kinase: pgk (BpOF4_05285).
3-Phospho-D-glycerate <=> 3-Phosphonooxypyruvate. 3-Phospho-D-glycerate + NAD+ <=> 3-Phosphonooxypyruvate + NADH + H+ (R01513, EC 1.1.1.95). Catalysed by D-3-phosphoglycerate dehydrogenase / 2-oxoglutarate reductase: serA (BpOF4_15180).
L-Serine <=> Pyruvate. L-Serine <=> Pyruvate + Ammonia (R00220, EC 4.3.1.17, 4.3.1.19). Catalysed by L-serine dehydratase: sdaA (BpOF4_00380), sdaB (BpOF4_00385); threonine dehydratase: ilvA (BpOF4_15730).
O-Phospho-L-serine <=> 3-Phosphonooxypyruvate. O-Phospho-L-serine + 2-Oxoglutarate <=> 3-Phosphonooxypyruvate + L-Glutamate (R04173, EC 2.6.1.52). Catalysed by phosphoserine aminotransferase: psa (BpOF4_11490).
L-Cystathionine <=> L-Homocysteine. L-Cystathionine + H2O <=> L-Homocysteine + Ammonia + Pyruvate (R01286, EC 4.4.1.13). Catalysed by cysteine-S-conjugate beta-lyase: patB (BpOF4_04215).
L-Homocysteine <=> L-Methionine. 5-Methyltetrahydrofolate + L-Homocysteine <=> Tetrahydrofolate + L-Methionine (R00946, EC 2.1.1.13). Catalysed by 5-methyltetrahydrofolate--homocysteine methyltransferase: metH (BpOF4_15305); methionine synthase / methylenetetrahydrofolate reductase (NADH): yitJ (BpOF4_15300).
2-(2'-Methylthio)ethylmalic acid <=> 3-(2'-Methylthio)ethylmalic acid (R08620, EC 4.2.1.170). Catalysed by 3-isopropylmalate/(R)-2-methylmalate dehydratase large subunit: leuC.
2-Oxo-5-methylthiopentanoic acid <=> Homomethionine. 2-Oxo-5-methylthiopentanoic acid + L-Amino acid <=> Homomethionine + 2-Oxo acid (R08622, EC 2.6.1.-). Catalysed by branched-chain amino acid aminotransferase: ilvE.
L-Homocysteine <=> L-Methionine. 5-Methyltetrahydropteroyltri-L-glutamate + L-Homocysteine <=> Tetrahydropteroyltri-L-glutamate + L-Methionine (R04405, EC 2.1.1.14). Catalysed by 5-methyltetrahydropteroyltriglutamate--homocysteine methyltransferase: BpOF4_02645.
D-Glycerate <=> 2-Phospho-D-glycerate. D-Glycerate + ATP <=> 2-Phospho-D-glycerate + ADP (R08572, EC 2.7.1.165). Catalysed by glycerate 2-kinase: glxK (BpOF4_09340).
2-Phospho-D-glycerate <=> Phosphoenolpyruvate. 2-Phospho-D-glycerate <=> Phosphoenolpyruvate + H2O (R00658, EC 4.2.1.11). Catalysed by enolase 1/2/3: eno (BpOF4_05270).
2-Phospho-D-glycerate <=> 3-Phospho-D-glycerate (R01518, EC 5.4.2.11, 5.4.2.12). Catalysed by 2,3-bisphosphoglycerate-dependent phosphoglycerate mutase: gpm (BpOF4_03715), gpm (BpOF4_16205); 2,3-bisphosphoglycerate-independent phosphoglycerate mutase: pgm (BpOF4_05275).
Ammonia <=> L-Glutamine. L-Glutamine + H2O <=> L-Glutamate + Ammonia (R00256, EC 3.5.1.2, 6.3.5.5). Catalysed by glutaminase: glsA (BpOF4_00955), ylaM (BpOF4_10210); carbamoyl-phosphate synthase large subunit: carB, carB2; carbamoyl-phosphate synthase small subunit: carA, carA2; phosphoribosylformylglycinamidine synthase subunit PurQ / glutaminase: purQ (BpOF4_09670).
L-Proline <=> (S)-1-Pyrroline-5-carboxylate. L-Proline + NAD+ <=> (S)-1-Pyrroline-5-carboxylate + NADH + H+ (R01248, EC 1.5.1.2). Catalysed by pyrroline-5-carboxylate reductase: proC (BpOF4_10645), proC (BpOF4_14455), proI (BpOF4_18665).
L-Proline <=> (S)-1-Pyrroline-5-carboxylate. L-Proline + NADP+ <=> (S)-1-Pyrroline-5-carboxylate + NADPH + H+ (R01251, EC 1.5.1.2). Catalysed by pyrroline-5-carboxylate reductase: proC, proI.
L-Proline <=> (S)-1-Pyrroline-5-carboxylate. L-Proline + Quinone <=> (S)-1-Pyrroline-5-carboxylate + Hydroquinone (R01253, EC 1.5.5.2). Catalysed by proline dehydrogenase: putA (BpOF4_02605).
ATP + Glycerol <=> ADP + sn-Glycerol 3-phosphate (R00847, EC 2.7.1.30). Catalysed by glycerol kinase: glpK (BpOF4_10320).
Links D-Glyceraldehyde and D-Glycerate. D-Glyceraldehyde + NAD+ + H2O <=> D-Glycerate + NADH + H+ (R01752, EC 1.2.1.3). Catalysed by aldehyde dehydrogenase (NAD+): ywdH, aldD, BpOF4_16920.
CDP-diacylglycerol <=> Phosphatidylserine. CDP-diacylglycerol + L-Serine <=> CMP + Phosphatidylserine (R01800, EC 2.7.8.8). Catalysed by CDP-diacylglycerol---serine O-phosphatidyltransferase: pssA (BpOF4_13170).

This pathway is Biosynthesis of secondary metabolites - Alkalihalophilus pseudofirmus.
KEGG pathway bpf01110
